AGORA2 Staphylococcus aureus M0408: Purine synthesis
Organism: Staphylococcus aureus M0408
11 reactions and 12 genes.

- N6-(1,2-Dicarboxyethyl)-AMP <-> AMP + Fumarate in the cytosol. adenylsuccinate lyase (EC 4.3.2.2), encoded by SYY_RS10300. Rhea 16856; KEGG R01083; MetaNetX MNXR95493.
- (S)-2-[5-Amino-1-(5-phospho-D-ribosyl)imidazole-4-carboxamido]succinate <-> 5-Amino-1-(5-Phospho-D-ribosyl)imidazole-4-carboxamide + Fumarate in the cytosol. adenylosuccinate lyase (EC 4.3.2.2), encoded by SYY_RS10300. MetaNetX MNXR95494.
- 10-Formyltetrahydrofolate + 5-Amino-1-(5-Phospho-D-ribosyl)imidazole-4-carboxamide <-> 5-Formamido-1-(5-phospho-D-ribosyl)imidazole-4-carboxamide + 5,6,7,8-Tetrahydrofolate in the cytosol. Phosphoribosylaminoimidazolecarboxamide Formyltransferase (EC 2.1.2.3), encoded by 1157028.3.2200_12.peg. Rhea 22195; KEGG R04560; MetaNetX MNXR95639.
- H2O + IMP <-> 5-Formamido-1-(5-phospho-D-ribosyl)imidazole-4-carboxamide in the cytosol. IMP Cyclohydrolase (EC 2.1.2.3, 3.5.4.10), encoded by 1157028.3.2200_12.peg. Rhea 18448; KEGG R01127; MetaNetX MNXR100783.
- L-glutamine + H2O + 5-Phospho-alpha-D-ribose 1-diphosphate -> L-glutamate + Diphosphate + 5-Phospho-beta-D-ribosylamine in the cytosol. Glutamine Phosphoribosyldiphosphate Amidotransferase (EC 2.4.2.14), encoded by 1157028.3.2203.peg. Rhea 14908; KEGG R01072; MetaNetX MNXR100287.
- ATP + Glycine + 5-Phospho-beta-D-ribosylamine -> ADP + N1-(5-Phospho-D-ribosyl)glycinamide + H+ + phosphate in the cytosol. phosphoribosylglycinamide synthetase (EC 6.3.4.13), encoded by 1157028.3.2199.peg. MetaNetX MNXR69784.
- 10-Formyltetrahydrofolate + N1-(5-Phospho-D-ribosyl)glycinamide -> N2-Formyl-N1-(5-phospho-D-ribosyl)glycinamide + H+ + 5,6,7,8-Tetrahydrofolate in the cytosol. phosphoribosylglycinamide formyltransferase, irreversible (EC 2.1.2.2), encoded by 1157028.3.2201_3.peg. MetaNetX MNXR2551.
- ATP + N2-Formyl-N1-(5-phospho-D-ribosyl)glycinamide + L-glutamine + H2O -> ADP + 2-(Formamido)-N1-(5-phospho-D-ribosyl)acetamidine + L-glutamate + H+ + phosphate in the cytosol. Phosphoribosylformylglycinamidine Synthase (EC 6.3.5.3), encoded by 1157028.3.2204_5.peg or 1157028.3.2205_6.peg or 1157028.3.2206_7.peg. MetaNetX MNXR103165.
- ATP + 2-(Formamido)-N1-(5-phospho-D-ribosyl)acetamidine -> ADP + 5-amino-1-(5-phospho-D-ribosyl)imidazole + 2 H+ + phosphate in the cytosol. phosphoribosylaminoimidazole synthase (EC 6.3.3.1), encoded by 1157028.3.2202_8.peg. MetaNetX MNXR103157.
- 5-amino-1-(5-phospho-D-ribosyl)imidazole + ATP + Bicarbonate -> 5-amino-1-(5-phospho-D-ribosyl)imidazole-4-carboxylate + ADP + H+ + phosphate in the cytosol. Phosphoribosylaminoimidazole carboxylase (EC 4.1.1.21), encoded by 1157028.3.2208_15.peg or 1157028.3.2209_22.peg. MetaNetX MNXR79878.
- 5-amino-1-(5-phospho-D-ribosyl)imidazole-4-carboxylate + L-aspartate + ATP -> (S)-2-[5-Amino-1-(5-phospho-D-ribosyl)imidazole-4-carboxamido]succinate + ADP + H+ + phosphate in the cytosol. phosphoribosylaminoimidazolesuccinocarboxamide synthase (EC 6.3.2.6), encoded by 1157028.3.2207_10.peg. MetaNetX MNXR103158.